# One carbon pool by folate - Undibacterium sp. YM2
KEGG pathway uny00670
Organism: Undibacterium sp. YM2 (Prokaryotes > Bacteria > Betaproteobacteria > Undibacterium)
Derived from the reference map by orthology, which does not show that the pathway is active here.
Only part of this genome's gene assignments is listed here.
Class: Metabolism > Metabolism of cofactors and vitamins

[C1-unit interconversion, prokaryotes (module M00140, partly present)]
Step 1: Tetrahydrofolate <=> 5,10-Methylenetetrahydrofolate. 5,10-Methylenetetrahydrofolate + Glycine + H2O <=> Tetrahydrofolate + L-Serine (R00945, EC 2.1.2.1). Catalysed by glycine hydroxymethyltransferase: glyA1 (UNDYM_1385).
Step 2: 5,10-Methylenetetrahydrofolate <=> 5,10-Methenyltetrahydrofolate. 5,10-Methylenetetrahydrofolate + NADP+ <=> 5,10-Methenyltetrahydrofolate + NADPH (R01220, EC 1.5.1.5). Catalysed by methylenetetrahydrofolate dehydrogenase (NADP+) / methenyltetrahydrofolate cyclohydrolase: folD (UNDYM_1308).
Step 3: 5,10-Methenyltetrahydrofolate <=> 10-Formyltetrahydrofolate. 5,10-Methenyltetrahydrofolate + H2O <=> 10-Formyltetrahydrofolate + H+ (R01655, EC 3.5.4.9). Catalysed by methylenetetrahydrofolate dehydrogenase (NADP+) / methenyltetrahydrofolate cyclohydrolase: folD.
Step 4: 10-Formyltetrahydrofolate <=> Tetrahydrofolate. Reaction R00943.

[Methionine degradation (module M00035, partly present)]
Step 1: L-Methionine => S-Adenosyl-L-methionine. Orthophosphate + Diphosphate + S-Adenosyl-L-methionine <=> ATP + L-Methionine + H2O (R00177, EC 2.5.1.6). Catalysed by S-adenosylmethionine synthetase: metK (UNDYM_4694).
Step 2: S-Adenosyl-L-methionine => S-Adenosyl-L-homocysteine. Reaction R04858.
Step 3: S-Adenosyl-L-homocysteine => L-Homocysteine. S-Adenosyl-L-homocysteine + H2O <=> Adenosine + L-Homocysteine (R00192, EC 3.13.2.1). Catalysed by adenosylhomocysteinase: ahcY (UNDYM_0490).
Step 4: L-Serine + L-Homocysteine => L-Cystathionine. Reaction R01290.

[Further reactions]
* 5-Methyltetrahydrofolate <=> Tetrahydrofolate. 5-Methyltetrahydrofolate + L-Homocysteine <=> Tetrahydrofolate + L-Methionine (R00946, EC 2.1.1.13). Catalysed by 5-methyltetrahydrofolate--homocysteine methyltransferase: metH (UNDYM_5428).
* Tetrahydrofolate <=> 5,10-Methylenetetrahydrofolate. [Protein]-S8-aminomethyldihydrolipoyllysine + Tetrahydrofolate <=> Dihydrolipoylprotein + 5,10-Methylenetetrahydrofolate + Ammonia (R04125, EC 2.1.2.10). Catalysed by glycine cleavage system T protein (aminomethyltransferase): gcvT (UNDYM_3281).
* 5,10-Methylenetetrahydrofolate <=> Dihydrofolate. dUMP + 5,10-Methylenetetrahydrofolate <=> Dihydrofolate + dTMP (R02101, EC 2.1.1.45). Catalysed by thymidylate synthase: thyA (UNDYM_2726).
* Dihydrofolate <=> Tetrahydrofolate. Tetrahydrofolate + NAD+ <=> Dihydrofolate + NADH + H+ (R00936, EC 1.5.1.3). Catalysed by dihydrofolate reductase: folA (UNDYM_2727).
* Dihydrofolate <=> Tetrahydrofolate. Tetrahydrofolate + NADP+ <=> Dihydrofolate + NADPH + H+ (R00939, EC 1.5.1.3). Catalysed by dihydrofolate reductase: folA.
* 5,10-Methylenetetrahydrofolate => 5-Methyltetrahydrofolate. 5-Methyltetrahydrofolate + NAD+ <=> 5,10-Methylenetetrahydrofolate + NADH + H+ (R07168, EC 1.5.1.54). Catalysed by methylenetetrahydrofolate reductase (NADH): metF (UNDYM_0492).
* 5,10-Methenyltetrahydrofolate => Folinic acid. Folinic acid <=> 5,10-Methenyltetrahydrofolate + H2O (R02300, EC 2.1.2.10). Catalysed by glycine cleavage system T protein (aminomethyltransferase): gcvT.
* 5,10-Methenyltetrahydrofolate => Tetrahydrofolate. 5'-Phosphoribosylglycinamide + 5,10-Methenyltetrahydrofolate + H2O <=> 5'-Phosphoribosyl-N-formylglycinamide + Tetrahydrofolate (R04326, EC 2.1.2.2). Catalysed by phosphoribosylglycinamide formyltransferase 1: purN (UNDYM_1546).
* 10-Formyltetrahydrofolate => Tetrahydrofolate. 10-Formyltetrahydrofolate + H2O <=> Formate + Tetrahydrofolate (R00944, EC 3.5.1.10). Catalysed by formyltetrahydrofolate deformylase: purU (UNDYM_2051).
* 10-Formyltetrahydrofolate <=> Tetrahydrofolate. 10-Formyltetrahydrofolate + 5'-Phosphoribosylglycinamide <=> Tetrahydrofolate + 5'-Phosphoribosyl-N-formylglycinamide (R04325, EC 2.1.2.2). Catalysed by phosphoribosylglycinamide formyltransferase 1: purN.
* 10-Formyltetrahydrofolate <=> Tetrahydrofolate. 10-Formyltetrahydrofolate + 1-(5'-Phosphoribosyl)-5-amino-4-imidazolecarboxamide <=> Tetrahydrofolate + 1-(5'-Phosphoribosyl)-5-formamido-4-imidazolecarboxamide (R04560, EC 2.1.2.3). Catalysed by phosphoribosylaminoimidazolecarboxamide formyltransferase / IMP cyclohydrolase: purH (UNDYM_4753).
* Folate => Tetrahydrofolate. Tetrahydrofolate + 2 NAD+ <=> Folate + 2 NADH + 2 H+ (R00937, EC 1.5.1.3). Catalysed by dihydrofolate reductase: folA.
* Folate => Tetrahydrofolate. Tetrahydrofolate + 2 NADP+ <=> Folate + 2 NADPH + 2 H+ (R00940, EC 1.5.1.3). Catalysed by dihydrofolate reductase: folA.
* Folate <=> Dihydrofolate. Dihydrofolate + NAD+ <=> Folate + NADH + H+ (R02235, EC 1.5.1.3). Catalysed by dihydrofolate reductase: folA.
* Folate <=> Dihydrofolate. Dihydrofolate + NADP+ <=> Folate + NADPH + H+ (R02236, EC 1.5.1.3). Catalysed by dihydrofolate reductase: folA.

[Other genes on the map]
* gcvP (UNDYM_3279): glycine cleavage system P protein (glycine dehydrogenase) [K00281; EC 1.4.4.2]
* lpdA (UNDYM_1312): dihydrolipoyl dehydrogenase [K00382; EC 1.8.1.4]
* odhL (UNDYM_2791): dihydrolipoyl dehydrogenase [K00382; EC 1.8.1.4]
* gcvH (UNDYM_3280): glycine cleavage system H protein [K02437]

[Modules complete in this genome]
* Glycine cleavage system (M00621)
